One subsystem of AGORA2 Acinetobacter baumannii Naval 18, a genome-scale metabolic model of Acinetobacter baumannii Naval 18, version 2.01: 4 reactions and 8 genes.

1. 2,5-dioxopentanoate:NADP+ 5-oxidoreductase, EC 1.2.1.3, 1.2.1.26
   2,5-Dioxopentanoate + Water + Nicotinamide adenine dinucleotide phosphate ⇌ 2-Oxoglutarate + 2 proton + Nicotinamide adenine dinucleotide phosphate - reduced  (cytosol)
   Genes: Acinetobacter_baumannii_Naval_18__.RAST.CDS.4123 or Acinetobacter_baumannii_Naval_18__.RAST.CDS.2009 or Acinetobacter_baumannii_Naval_18__.RAST.CDS.659 or Acinetobacter_baumannii_Naval_18__.RAST.CDS.1926
   MetaNetX MNXR5727

2. arabinose-5-phosphate isomerase, EC 5.3.1.13
   D-ribulose 5-phosphate(2-) ⇌ D-Arabinose 5-phosphate  (cytosol)
   Genes: Acinetobacter_baumannii_Naval_18__.RAST.CDS.789
   MetaNetX MNXR300

3. L-ribulose-5-phosphate 3-epimerase, EC 5.1.3.22, 5.-.-.-
   L-Ribulose 5-phosphate ⇌ L-Xylulose 5-phosphate  (cytosol)
   Genes: 903897.3.3227_38.peg
   MetaNetX MNXR5347

4. D-Xylonate hydro-lyase, EC 4.2.1.82
   D-Xylonate → 2-Dehydro-3-deoxy-D-xylonate + Water  (cytosol)
   Genes: Acinetobacter_baumannii_Naval_18__.RAST.CDS.1925 or Acinetobacter_baumannii_Naval_18__.RAST.CDS.1924
   MetaNetX MNXR8578

Genes: Acinetobacter_baumannii_Naval_18__.RAST.CDS.4123, Acinetobacter_baumannii_Naval_18__.RAST.CDS.2009, Acinetobacter_baumannii_Naval_18__.RAST.CDS.659, Acinetobacter_baumannii_Naval_18__.RAST.CDS.1926, Acinetobacter_baumannii_Naval_18__.RAST.CDS.789, 903897.3.3227_38.peg, Acinetobacter_baumannii_Naval_18__.RAST.CDS.1925, Acinetobacter_baumannii_Naval_18__.RAST.CDS.1924

Subsystem: Pentose and glucuronate interconversions